Lipid Metabolism in an organism or community that the file does not name
Subsystem of SRR9219980.asm1 (Gibbons-Lab/2021_microbiome_course_data), a genome-scale metabolic model of an organism or community that the file does not name. It holds 7 reactions and 5 genes.
The model file names no subsystems; reactions are grouped by the subsystem or pathway that their identifiers have in BiGG, VMH, KEGG or MetaCyc, so a group may be only a fragment of its pathway.

- ATP + (R)-Glycerate → 3-Phospho-D-glycerate + ADP + H+ in the cytosol. Glycerate kinase, encoded by k141_37_11 or k141_96_22.
- Sn-Glycero-3-phosphocholine + H2O → Choline + Glycerol 3-phosphate + H+ in the extracellular space. Glycerophosphodiester phosphodiesterase (Glycerophosphocholine), encoded by k141_148_25.
- Glycerophosphoglycerol + H2O → Glycerol 3-phosphate + Glycerol + H+ in the extracellular space. Glycerophosphodiester phosphodiesterase (Glycerophosphoethanolamine), encoded by k141_148_25.
- Glycerophosphoserine + H2O → Glycerol 3-phosphate + H+ + L-Serine in the extracellular space. Glycerophosphodiester phosphodiesterase (Glycerophosphoserine), encoded by k141_148_25.
- Glycerophosphoglycerol [extracellular space] + H2O [cytosol] → Glycerol 3-phosphate [cytosol] + Glycerol [cytosol] + H+ [cytosol]. Glycerophosphodiester phosphodiesterase (Glycerophosphoglycerol), encoded by k141_148_25.
- ATP + Glycerol → ADP + Glycerol 3-phosphate + H+ in the cytosol. Glycerol kinase (reversible), encoded by k141_105_22.
- H2O + NAD+ ⇌ AMP + NMN + 2 H+ in the cytosol. NAD diphosphatase, peroxisomal, encoded by k141_35_29.